Methionine Metabolism in Salmonella enterica subsp. enterica serovar Typhimurium str. LT2
Subsystem of salmonella_fbc (bmoreau/cobrapy), a genome-scale metabolic model of Salmonella enterica subsp. enterica serovar Typhimurium str. LT2. It holds 12 reactions and 14 genes.

1. S adenosylhomocysteine nucleosidase, EC 3.2.2.9
   S-Adenosyl-L-homocysteine + H2O → Adenine + S-Ribosyl-L-homocysteine  (cytoplasm)
   Genes: pfs [STM0207]

2. S ribosylhomocysteine cleavage enzyme, EC 4.4.1.21
   S-Ribosyl-L-homocysteine → 4-5-dihydroxy-2-3-pentanedione + L-Homocysteine  (cytoplasm)
   Genes: luxS [STM2817]

3. 4 5 dihydroxy 2 3 pentanedione cyclization spontaneous
   4-5-dihydroxy-2-3-pentanedione → 4-hydroxy-5-methyl-3-2H-furanone + H2O  (cytoplasm)
   Genes: none (spontaneous)

4. methionine synthase, EC 2.1.1.13
   5-Methyltetrahydrofolate + L-Homocysteine → 5-6-7-8-Tetrahydrofolate + L-Methionine + H  (cytoplasm)
   Genes: metH [STM4188.S] or metE [STM3965]

5. methionine adenosyltransferase, EC 2.5.1.6
   L-Methionine + ATP + H2O → Diphosphate + S-Adenosyl-L-methionine + Phosphate  (cytoplasm)
   Genes: metK [STM3090]

6. methionine oxidation spontaneous
   L-Methionine + Hydrogen-peroxide → H2O + L-Methionine-Sulfoxide  (cytoplasm)
   Genes: none (spontaneous)

7. L methionine S oxide reductase, EC 1.8.4.13, 1.8.4.14
   Reduced-thioredoxin + L-Methionine-Sulfoxide → Oxidized-thioredoxin + L-Methionine + H2O  (cytoplasm)
   Genes: (msrA [STM4408] and trxC [STM2649]) or (msrA [STM4408] and trxA [STM3915])

8. methionine oxidation 2 spontaneous
   L-Methionine + Hydrogen-peroxide → L-methionine-R-sulfoxide + H2O  (cytoplasm)
   Genes: none (spontaneous)

9. L methionine R sulfoxide reductase, EC 1.8.4.14
   L-methionine-R-sulfoxide + Reduced-thioredoxin → L-Methionine + H2O + Oxidized-thioredoxin  (cytoplasm)
   Genes: (yeaA [STM1291] and trxC [STM2649]) or (yeaA [STM1291] and trxA [STM3915])

10. homoserine O succinyltransferase, EC 2.3.1.46
   Succinyl-CoA + L-Homoserine → Coenzyme-A + O-Succinyl-L-homoserine  (cytoplasm)
   Genes: metA [STM4182]

11. O succinylhomoserine lyase L cysteine, EC 2.5.1.48
   L-Cysteine + O-Succinyl-L-homoserine → Succinate + L-Cystathionine + H  (cytoplasm)
   Genes: metB [STM4100] or STM3624A

12. cystathionine b lyase, EC 4.4.1.8
   H2O + L-Cystathionine → Pyruvate + Ammonium + L-Homocysteine  (cytoplasm)
   Genes: metC [STM3161] or STM1557

Genes: pfs, metC, STM1557, metA, metK, metH, metE, msrA, trxC, trxA, yeaA, luxS, metB, STM3624A